AGORA2 Salmonella enterica subsp enterica serovar Agona str 59 F 08: Pyruvate metabolism
Organism: Salmonella enterica subsp enterica serovar Agona str 59 F 08
33 reactions and 64 genes.

1. S-(2-Hydroxyacyl)glutathione hydrolase (2HAGH)
   H2O + S-(2-Hydroxyacyl)glutathione <-> 2-Hydroxy carboxylate + Reduced glutathione  (cytosol)
   Genes: WP_000286123.1

2. Lactoylglutathione Lyase (LGTHL), EC 4.4.1.5
   Reduced glutathione + methylglyoxal -> (R)-S-lactoylglutathionate(1-)  (cytosol)
   Genes: SA59_RS12815 or WP_001237787.1
   Rhea 19072; KEGG R02530; MetaNetX MNXR100355

3. Hydroxyacylglutathione Hydrolase (GLYOX), EC 3.1.2.6
   H2O + (R)-S-lactoylglutathionate(1-) -> Reduced glutathione + H+ + D-lactate  (cytosol)
   Genes: (WP_001052773.1 or SA59_RS27485) or WP_000286123.1
   Rhea 25248; KEGG R01736; MetaNetX MNXR100353

4. D-Lactate dehydrogenase irreversible (D_LACD), EC 1.1.2.4, 1.1.2.5
   2 Ferricytochrome c + D-lactate -> 2 Ferrocytochrome C + 2 H+ + Pyruvate  (cytosol)
   Genes: SA59_RS18625 or WP_000095234.1 or SA59_RS21160
   MetaNetX MNXR68632

5. 2-aceto-2-hydroxybutanoate synthase (ACHBS), EC 2.2.1.6
   2-Oxobutanoate + H+ + Pyruvate -> (S)-2-Aceto-2-hydroxybutanoate + CO2  (cytosol)
   Genes: WP_000168438.1
   MetaNetX MNXR76182

6. acetylenedicarboxylate carboxy-lyase (pyruvate-forming) (ACTLDCCL)
   Acetylenedicarboxylate + H2O + H+ <-> CO2 + Pyruvate  (cytosol)
   Genes: WP_001173237.1

7. D-Lactate Dehydrogenase (LDH_D), EC 1.1.1.28
   D-lactate + NAD+ <-> H+ + NADH + Pyruvate  (cytosol)
   Genes: (SA59_RS21160 or WP_000095234.1 or SA59_RS18625) or (WP_000095234.1 or SA59_RS21160 or SA59_RS18625)
   Rhea 16372; KEGG R00704; MetaNetX MNXR101037

8. pyruvate formate lyase (PFL), EC 2.3.1.54
   CoA + Pyruvate -> Acetyl-CoA + Formate  (cytosol)
   Genes: (SA59_RS19410 or SA59_RS17980 or SA59_RS15045) or (SA59_RS19400 or SA59_RS17975)
   MetaNetX MNXR4175

9. acetaldehyde dehydrogenase (acetylating) (ACALD), EC 1.2.1.10
   Acetaldehyde + CoA + NAD+ <-> Acetyl-CoA + H+ + NADH  (cytosol)
   Genes: SA59_RS12025 or SA59_RS18125
   MetaNetX MNXR353

10. Acetyl-CoA:carbon-dioxide ligase (ADP-forming) (ACCOACL), EC 6.4.1.2
   Acetyl-CoA + Carboxybiotin-carboxyl-carrier protein -> Holocarboxylase (biotin covalent bound to Lys residue of apoC) + Malonyl-CoA  (cytosol)
   Genes: SA59_RS07570 and SA59_RS16955
   MetaNetX MNXR48676

11. Pyruvate-flavodoxin oxidoreductase (EC 1.2.7.-) (POR4), EC 1.2.7.1
   Acetyl-CoA + CO2 + Reduced ferredoxin <-> CoA + Oxidized ferredoxin + H+ + Pyruvate  (cytosol)
   Genes: SA59_RS18610
   MetaNetX MNXR84837

12. pyruvate oxidase (POX), EC 1.2.2.2
   H2O + Pyruvate + Ubiquinone-8 -> Acetate + CO2 + Ubiquinol-8  (cytosol)
   Genes: SA59_RS17750
   MetaNetX MNXR55841

13. acetate kinase (ACKr), EC 2.7.2.1
   Acetate + ATP <-> Acetyl phosphate + ADP  (cytosol)
   Genes: (WP_000095689.1 or SA59_RS15050 or SA59_RS07425) or (WP_000120647.1 or SA59_RS15050 or WP_001001854.1)
   MetaNetX MNXR390

14. acylphosphatase (2) (ACYP_2), EC 3.6.1.7
   Acetyl phosphate + H2O -> Acetate + H+ + phosphate  (cytosol)
   Genes: SA59_RS19700
   MetaNetX MNXR461

15. Pyrophosphate:acetate phosphotransferase (PPIACPT)
   Acetate + Diphosphate -> Acetyl phosphate + phosphate  (cytosol)
   Genes: SA59_RS25175 or WP_000855343.1 or SA59_RS09120 or WP_000428749.1
   MetaNetX MNXR8294

16. phosphotransacetylase (PTAr), EC 2.3.1.8
   Acetyl-CoA + phosphate <-> Acetyl phosphate + CoA  (cytosol)
   Genes: WP_000086692.1 or SA59_RS07430
   MetaNetX MNXR4502

17. pyruvate decarboxylase (PYRDC), EC 4.1.1.1
   H+ + Pyruvate -> Acetaldehyde + CO2  (cytosol)
   Genes: SA59_RS07755 or SA59_RS07755
   MetaNetX MNXR4550

18. pyruvate oxidase (PYROX), EC 1.2.3.3
   H+ + O2 + phosphate + Pyruvate -> Acetyl phosphate + CO2 + Hydrogen peroxide  (cytosol)
   Genes: WP_000815324.1
   MetaNetX MNXR4372

19. D-lactate dehydrogenase (LDH_D2), EC 1.1.2.4
   D-lactate + Ubiquinone-8 -> Pyruvate + Ubiquinol-8  (cytosol)
   Genes: SA59_RS18625 or SA59_RS21160 or WP_000095234.1
   MetaNetX MNXR69308

20. aldehyde dehydrogenase (aminoacetaldehyde, nad[c]) (AACGLYDH), EC 1.2.1.3
   Aminoacetaldehyde + H2O + NAD+ <-> Glycine + 2 H+ + NADH  (cytosol)
   Genes: WP_001097674.1 or WP_001075642.1 or WP_000985847.1 or WP_000153505.1 or WP_000183988.1 or SA59_RS11265
   MetaNetX MNXR27865

21. (R)-Acetoin racemase (ACTNR)
   (R)-Acetoin <-> (S)-Acetoin  (cytosol)
   Genes: WP_000816286.1 or SA59_RS27595 or SA59_RS23630

22. 2-Oxogluterate synthase (AKGS), EC 1.2.4.2, 1.8.1.4, 2.3.1.61
   CO2 + NADH + Succinyl-CoA -> 2-Oxoglutarate + CoA + NAD+  (cytosol)
   Genes: SA59_RS08010 or SA59_RS08015 or WP_000972961.1
   MetaNetX MNXR595

23. alcohol dehydrogenase (glycerol) (ALCD19), EC 1.1.1.1
   D-Glyceraldehyde + H+ + NADH <-> Glycerol + NAD+  (cytosol)
   Genes: WP_000864936.1 or SA59_RS25080 or WP_000152567.1 or SA59_RS19040 or SA59_RS18125
   MetaNetX MNXR68334

24. 2-Hydroxyethylenedicarboxylate hydro-lyase (HEDCHL)
   enol-Oxaloacetate <-> Acetylenedicarboxylate + H2O  (cytosol)
   Genes: WP_001173237.1

25. Lactaldehyde Dehydrogenase (LCADi), EC 1.2.1.22
   H2O + (S)-lactaldehyde + NAD+ -> 2 H+ + L-lactate + NADH  (cytosol)
   Genes: SA59_RS13955 or SA59_RS23380
   Rhea 14280; KEGG R01446; MetaNetX MNXR101018

26. S lactate acetaldehyde lyase formate forming (LACL)
   L-lactate -> Acetaldehyde + Formate  (cytosol)
   Genes: SA59_RS26830

27. L-Lactate dehydrogenase, irreversible (L_LACD)
   2 Ferricytochrome c + L-lactate -> 2 Ferrocytochrome C + 2 H+ + Pyruvate  (cytosol)
   Genes: SA59_RS13880

28. L-Lactate dehydrogenase (ubiquinone) (L_LACD2), EC 1.1.2.3
   L-lactate + Ubiquinone-8 -> Pyruvate + Ubiquinol-8  (cytosol)
   Genes: SA59_RS13880
   MetaNetX MNXR55668

29. L-Lactate dehydrogenase (menaquinone) (L_LACD3), EC 1.1.2.3
   L-lactate + Menaquinone 8 -> Menaquinol 8 + Pyruvate  (cytosol)
   Genes: SA59_RS13880
   MetaNetX MNXR69304

30. Lactaldehyde reductase (glycolaldehyde) (LCAR2)
   glycolaldehyde + H+ + NADH <-> 1,2-Ethanediol + NAD+  (cytosol)
   Genes: WP_000013562.1 or WP_000009261.1 or SA59_RS10520
   MetaNetX MNXR14888

31. Malic Enzyme (NADP) (ME2), EC 1.1.1.40
   L-malate + NADP+ -> CO2 + NADPH + Pyruvate  (cytosol)
   Genes: SA59_RS12065 or WP_000344299.1
   Rhea 18256; KEGG R00216; MetaNetX MNXR101443

32. Methylglyoxal Synthase (MGSA), EC 4.2.3.3
   Dihydroxyacetone phosphate -> methylglyoxal + phosphate  (cytosol)
   Genes: SA59_RS19665 or WP_000424187.1
   Rhea 17940; KEGG R01016; MetaNetX MNXR101551

33. phosphoenolpyruvate carboxylase (PPC), EC 4.1.1.31
   CO2 + H2O + Phosphoenolpyruvate -> H+ + Oxaloacetate + phosphate  (cytosol)
   Genes: SA59_RS23465 or WP_001005548.1